iHsaEC21_CLEAN_with_HMPV_VBOF (MSBIDynamics/HMPV-Host-VBOF): cholesterol biosynthesis II (via 24,25-dihydrolanosterol)
Organism: an organism or community that the file does not name
9 reactions and 5 genes.
The model file names no subsystems; reactions are grouped by the subsystem or pathway that their identifiers have in BiGG, VMH, KEGG or MetaCyc, so a group may be only a fragment of its pathway.

1. RXN-13707, EC 1.14.14.154
   24,25-dihydrolanosterol + 3 oxygen + 3 a reduced [NADPH-hemoprotein reductase] <-> 4,4-dimethyl-5-alpha-cholesta-8,14-dien-3-beta-ol + 3 an oxidized [NADPH-hemoprotein reductase] + 4 H2O + Formate + H+  (CCO-CYTOSOL)
   Genes: CYP51A1

2. RXN66-13
   4,4-dimethyl-14alpha-formyl-5alpha-cholesta-8-en-3beta-ol + oxygen + a reduced [NADPH-hemoprotein reductase] <-> 4,4-dimethyl-5-alpha-cholesta-8,14-dien-3-beta-ol + an oxidized [NADPH-hemoprotein reductase] + H2O + Formate + H+  (CCO-CYTOSOL)
   Genes: CYP51A1

3. RXN66-14, EC 1.3.1.70
   H+ + 4,4-dimethyl-5-alpha-cholesta-8,14-dien-3-beta-ol + NADPH <-> 4,4-dimethyl-5alpha-cholesta-8-en-3beta-ol + Nicotinamide adenine dinucleotide phosphate  (CCO-CYTOSOL)
   Genes: LBR or TM7SF2

4. RXN66-11
   24,25-dihydrolanosterol + oxygen + a reduced [NADPH-hemoprotein reductase] <-> 4,4-dimethyl-14alpha-hydroxymethyl-5alpha-cholesta-8-en-3beta-ol + an oxidized [NADPH-hemoprotein reductase] + H2O  (CCO-CYTOSOL)
   Genes: CYP51A1

5. RXN66-12
   4,4-dimethyl-14alpha-hydroxymethyl-5alpha-cholesta-8-en-3beta-ol + oxygen + a reduced [NADPH-hemoprotein reductase] <-> 4,4-dimethyl-14alpha-formyl-5alpha-cholesta-8-en-3beta-ol + an oxidized [NADPH-hemoprotein reductase] + 2 H2O  (CCO-CYTOSOL)
   Genes: CYP51A1

6. RXN66-18, EC 1.1.1.170
   4alpha-carboxy-4beta-methyl-5alpha-cholesta-8-en-3beta-ol + NAD(P)+ <-> CO2 + 4alpha-methyl-5alpha-cholesta-8-en-3-one + NAD(P)H  (CCO-CYTOSOL)
   Genes: NSDHL

7. RXN66-19, EC 1.1.1.270
   4alpha-methyl-5alpha-cholesta-8-en-3-one + NADPH + H+ <-> 4alpha-methyl-5alpha-cholesta-8-en-3-ol + Nicotinamide adenine dinucleotide phosphate  (CCO-CYTOSOL)
   Genes: HSD17B7

8. RXN66-23, EC 1.1.1.170
   4alpha-carboxy-5alpha-cholesta-8-en-3beta-ol + NAD(P)+ <-> CO2 + 5alpha-cholesta-8-en-3-one + NAD(P)H  (CCO-CYTOSOL)
   Genes: NSDHL

9. RXN66-24, EC 1.1.1.270
   H+ + 5alpha-cholesta-8-en-3-one + NADPH <-> zymostenol + Nicotinamide adenine dinucleotide phosphate  (CCO-CYTOSOL)
   Genes: HSD17B7

Genes: CYP51A1, NSDHL, HSD17B7, LBR, TM7SF2